A KEGG organism pathway
Organism: Methylobacterium sp. DM1 (Prokaryotes > Bacteria > Alphaproteobacteria > Methylobacterium)
Projected from a reference pathway through KEGG orthologs, so not all of it need apply to this organism.
Only part of this genome's gene assignments is listed here.

Reaction sequence 1
1) D-Fructose 6-phosphate => D-Glucosamine 6-phosphate. L-Glutamine + D-Fructose 6-phosphate <=> L-Glutamate + D-Glucosamine 6-phosphate (R00768, EC 2.6.1.16). Catalysed by glutamine---fructose-6-phosphate transaminase (isomerizing): glmS (C0214_22800), C0214_23690.
2) D-Glucosamine 6-phosphate => alpha-D-Glucosamine 1-phosphate. alpha-D-Glucosamine 1-phosphate <=> D-Glucosamine 6-phosphate (R02060, EC 5.4.2.10). Catalysed by phosphoglucosamine mutase: C0214_26465.
3) alpha-D-Glucosamine 1-phosphate => N-Acetyl-alpha-D-glucosamine 1-phosphate. Acetyl-CoA + alpha-D-Glucosamine 1-phosphate <=> CoA + N-Acetyl-alpha-D-glucosamine 1-phosphate (R05332, EC 2.3.1.157). Catalysed by bifunctional UDP-N-acetylglucosamine pyrophosphorylase / glucosamine-1-phosphate N-acetyltransferase: glmU (C0214_22795).
4) N-Acetyl-alpha-D-glucosamine 1-phosphate => UDP-N-acetyl-alpha-D-glucosamine. UTP + N-Acetyl-alpha-D-glucosamine 1-phosphate <=> Diphosphate + UDP-N-acetyl-alpha-D-glucosamine (R00416, EC 2.7.7.23). Catalysed by bifunctional UDP-N-acetylglucosamine pyrophosphorylase / glucosamine-1-phosphate N-acetyltransferase: glmU.
5) UDP-N-acetyl-alpha-D-glucosamine => UDP-N-acetyl-3-(1-carboxyvinyl)-D-glucosamine. Phosphoenolpyruvate + UDP-N-acetyl-alpha-D-glucosamine <=> UDP-N-acetyl-3-(1-carboxyvinyl)-D-glucosamine + Orthophosphate (R00660, EC 2.5.1.7). Catalysed by UDP-N-acetylglucosamine 1-carboxyvinyltransferase: murA (C0214_11325).
6) UDP-N-acetyl-3-(1-carboxyvinyl)-D-glucosamine => UDP-N-acetylmuramate. UDP-N-acetylmuramate + NAD+ <=> UDP-N-acetyl-3-(1-carboxyvinyl)-D-glucosamine + NADH + H+ (R03191, EC 1.3.1.98). Catalysed by UDP-N-acetylmuramate dehydrogenase: C0214_16310. Alternatively: UDP-N-acetylmuramate + NADP+ <=> UDP-N-acetyl-3-(1-carboxyvinyl)-D-glucosamine + NADPH + H+ (R03192, EC 1.3.1.98). Catalysed by UDP-N-acetylmuramate dehydrogenase: C0214_16310.

Reaction sequence 2
1) D-Glucose 1-phosphate => dTDP-glucose. dTTP + D-Glucose 1-phosphate <=> Diphosphate + dTDP-glucose (R02328, EC 2.7.7.24). Catalysed by glucose-1-phosphate thymidylyltransferase: rfbA (C0214_13415).
2) dTDP-glucose => dTDP-4-oxo-6-deoxy-D-glucose. dTDP-glucose <=> dTDP-4-oxo-6-deoxy-D-glucose + H2O (R06513, EC 4.2.1.46). Catalysed by dTDP-glucose 4,6-dehydratase: rfbB (C0214_13405).
3) dTDP-4-oxo-6-deoxy-D-glucose <=> dTDP-4-dehydro-beta-L-rhamnose (R06514, EC 5.1.3.13). Catalysed by dTDP-4-dehydrorhamnose 3,5-epimerase: C0214_03560, rfbC (C0214_13400).
4) dTDP-4-dehydro-beta-L-rhamnose => dTDP-L-rhamnose. dTDP-L-rhamnose + NADP+ <=> dTDP-4-dehydro-beta-L-rhamnose + NADPH + H+ (R02777, EC 1.1.1.133). Catalysed by dTDP-4-dehydrorhamnose reductase: rfbD (C0214_13410).

Reaction sequence 3
1) alpha-D-Glucose => alpha-D-Glucose 6-phosphate. ATP + alpha-D-Glucose <=> ADP + alpha-D-Glucose 6-phosphate (R01786, EC 2.7.1.2). Catalysed by glucokinase: C0214_24255.
2) alpha-D-Glucose 6-phosphate => D-Glucose 1-phosphate. D-Glucose 1-phosphate <=> alpha-D-Glucose 6-phosphate (R00959, EC 5.4.2.2). Catalysed by phosphoglucomutase: C0214_16070; phosphomannomutase / phosphoglucomutase: C0214_22640.
3) D-Glucose 1-phosphate => UDP-glucose. UTP + D-Glucose 1-phosphate <=> Diphosphate + UDP-glucose (R00289, EC 2.7.7.9). Catalysed by UTP--glucose-1-phosphate uridylyltransferase: galU (C0214_18080).

Reaction sequence 4
1) D-Fructose 6-phosphate <=> D-Mannose 6-phosphate. D-Mannose 6-phosphate <=> D-Fructose 6-phosphate (R00772, EC 5.3.1.8). Catalysed by mannose-1-phosphate guanylyltransferase / mannose-6-phosphate isomerase: C0214_22685, C0214_26235.
2) D-Mannose 6-phosphate <=> D-Mannose 1-phosphate (R01818, EC 5.4.2.8). Catalysed by phosphomannomutase: C0214_18490; phosphomannomutase / phosphoglucomutase: C0214_22640.
3) D-Mannose 1-phosphate => GDP-mannose. GTP + D-Mannose 1-phosphate <=> Diphosphate + GDP-mannose (R00885, EC 2.7.7.13). Catalysed by mannose-1-phosphate guanylyltransferase / mannose-6-phosphate isomerase: C0214_22685, C0214_26235.

Reaction sequence 5
1) GDP-mannose => GDP-4-dehydro-6-deoxy-D-mannose. GDP-mannose <=> GDP-4-dehydro-6-deoxy-D-mannose + H2O (R00888, EC 4.2.1.47). Catalysed by GDPmannose 4,6-dehydratase: gmd (C0214_18360).
2) GDP-4-dehydro-6-deoxy-D-mannose => GDP-6-deoxy-D-mannose. GDP-6-deoxy-D-mannose + NAD+ <=> GDP-4-dehydro-6-deoxy-D-mannose + NADH + H+ (R03397, EC 1.1.1.281). Catalysed by GDP-4-dehydro-6-deoxy-D-mannose reductase: C0214_18365. Alternatively: GDP-6-deoxy-D-mannose + NADP+ <=> GDP-4-dehydro-6-deoxy-D-mannose + NADPH + H+ (R03399, EC 1.1.1.281). Catalysed by GDP-4-dehydro-6-deoxy-D-mannose reductase: C0214_18365.

Reaction sequence 6
1) UDP-glucose => UDP-glucuronate. UDP-glucose + H2O + 2 NAD+ <=> UDP-glucuronate + 2 NADH + 2 H+ (R00286, EC 1.1.1.22). Catalysed by UDPglucose 6-dehydrogenase: C0214_10815, C0214_16745, C0214_18440.
2) UDP-glucuronate <=> UDP-D-galacturonate (R01385, EC 5.1.3.6). Catalysed by UDP-glucuronate 4-epimerase: C0214_16740.

Reaction sequence 7 (genes listed for only part of it)
1) D-Ribulose 5-phosphate => D-Arabinose 5-phosphate. D-Arabinose 5-phosphate <=> D-Ribulose 5-phosphate (R01530, EC 5.3.1.13). Catalysed by arabinose-5-phosphate isomerase: C0214_20490.
2) D-Arabinose 5-phosphate => 3-Deoxy-D-manno-octulosonate 8-phosphate. 3-Deoxy-D-manno-octulosonate 8-phosphate + Orthophosphate <=> Phosphoenolpyruvate + D-Arabinose 5-phosphate + H2O (R03254, EC 2.5.1.55). Catalysed by 2-dehydro-3-deoxyphosphooctonate aldolase (KDO 8-P synthase): C0214_15565.
3) 3-Deoxy-D-manno-octulosonate 8-phosphate => 3-Deoxy-D-manno-octulosonate. Reaction R03350.
4) 3-Deoxy-D-manno-octulosonate => CMP-3-deoxy-D-manno-octulosonate. CTP + 3-Deoxy-D-manno-octulosonate <=> Diphosphate + CMP-3-deoxy-D-manno-octulosonate (R03351, EC 2.7.7.38). Catalysed by 3-deoxy-manno-octulosonate cytidylyltransferase (CMP-KDO synthetase): C0214_01505.

Reaction sequence 8 (genes listed for only part of it)
1) D-Glucose 1-phosphate => CDP-glucose. CTP + D-Glucose 1-phosphate <=> Diphosphate + CDP-glucose (R00956, EC 2.7.7.33). Catalysed by glucose-1-phosphate cytidylyltransferase: rfbF (C0214_03545).
2) CDP-glucose => CDP-4-dehydro-6-deoxy-D-glucose. CDP-glucose <=> CDP-4-dehydro-6-deoxy-D-glucose + H2O (R02426, EC 4.2.1.45). Catalysed by CDP-glucose 4,6-dehydratase: rfbG (C0214_03550).
3) CDP-4-dehydro-6-deoxy-D-glucose => CDP-4-dehydro-3,6-dideoxy-D-glucose. Reaction R03391 or R03392.
4) CDP-4-dehydro-3,6-dideoxy-D-glucose => CDP-3,6-dideoxy-D-glucose. Reaction R04265.
5) CDP-3,6-dideoxy-D-glucose <=> CDP-3,6-dideoxy-D-mannose (R04266, EC 5.1.3.10). Catalysed by CDP-paratose 2-epimerase: C0214_05555.

Reaction sequence 9 (genes listed for only part of it)
1) 1,6-Anhydro-N-acetyl-beta-muramate => N-Acetylmuramic acid 6-phosphate. ATP + 1,6-Anhydro-N-acetyl-beta-muramate + H2O <=> ADP + N-Acetylmuramic acid 6-phosphate (R12755, EC 2.7.1.170). Catalysed by anhydro-N-acetylmuramic acid kinase: C0214_16535.
2) N-Acetylmuramic acid 6-phosphate => N-Acetylmuramate. Reaction R11785.
3) N-Acetylmuramate => N-Acetylmuramic acid alpha-1-phosphate. N-Acetylmuramate + ATP <=> N-Acetylmuramic acid alpha-1-phosphate + ADP (R11024, EC 2.7.1.221). Catalysed by N-acetylmuramate 1-kinase: C0214_24425.
4) N-Acetylmuramic acid alpha-1-phosphate => UDP-N-acetylmuramate. N-Acetylmuramic acid alpha-1-phosphate + UTP <=> UDP-N-acetylmuramate + Diphosphate (R11025, EC 2.7.7.99). Catalysed by N-acetyl-alpha-D-muramate 1-phosphate uridylyltransferase: C0214_24420.

Further reactions
UDP-glucuronate => UDP-D-xylose. UDP-glucuronate <=> UDP-D-xylose + CO2 (R01384, EC 4.1.1.35). Catalysed by UDP-glucuronate decarboxylase: C0214_05525, C0214_18435, C0214_22675.
UDP-glucose <=> UDP-alpha-D-galactose (R00291, EC 5.1.3.2). Catalysed by UDP-glucose 4-epimerase: galE (C0214_18075).
dTDP-6-deoxy-beta-L-talose <=> dTDP-L-rhamnose (R10279, EC 5.1.3.25). Catalysed by dTDP-L-rhamnose 4-epimerase: C0214_03565, C0214_05560.
alpha-D-Glucose 6-phosphate <=> D-Fructose 6-phosphate (R13199, EC 5.3.1.9). Catalysed by transaldolase / glucose-6-phosphate isomerase: tal (C0214_24795).
N-Acetyl-D-glucosamine => N-Acetyl-alpha-D-glucosamine 1-phosphate. N-Acetyl-D-glucosamine + ATP <=> N-Acetyl-alpha-D-glucosamine 1-phosphate + ADP (R08968, EC 2.7.1.162, 2.7.1.-). Catalysed by N-acetylmuramate 1-kinase: C0214_24425.
D-Fructose => D-Fructose 6-phosphate. ATP + D-Fructose <=> ADP + D-Fructose 6-phosphate (R00760, EC 2.7.1.4). Catalysed by fructokinase: C0214_13040.

The pathway described above: Biosynthesis of nucleotide sugars - Methylobacterium sp. DM1
KEGG pathway metd01250
Class: Pathway map

Modules complete in this genome
UDP-Glc biosynthesis, Glc => UDP-Glc (M00549)
dTDP-L-Rha biosynthesis, Glc-1P => dTDP-L-Rha (M00793)
UDP-GlcNAc biosynthesis, prokaryotes, Fru-6P => UDP-GlcNAc (M00909)
UDP-MurNAc biosynthesis, Fru-6P => UDP-MurNAc (M00995)
UDP-GlcA/GalA biosynthesis, UDP-Glc => UDP-GlcA => UDP-GalA (M00999)
GDP-Man biosynthesis, Fru-6P => GDP-Man (M01000)
GDP-D-Rha biosynthesis, GDP-Man => GDP-D-Rha (M01018)
